Cardiolipin Biosynthesis CL(22:5(4Z,7Z,10Z,13Z,16Z)/14:0/22:5(7Z,10Z,13Z,16Z,19Z)/18:4(6Z,9Z,12Z,15Z)) (SMP0229718)

Organism: Homo sapiens
Category: Metabolite Pathway / Metabolic

Summary:
Cardiolipin (CL) is an important component of the inner mitochondrial membrane where it constitutes about 20% of the total lipid composition. It is essential for the optimal function of numerous enzymes that are involved in mitochondrial energy metabolism (Wikipedia). Cardiolipin biosynthesis occurs mainly in the mitochondria, but there also exists an alternative synthesis route for CDP-diacylglycerol that takes place in the endoplasmic reticulum. This second route may supplement this pathway. All membrane-localized enzymes are coloured dark green in the image. First, dihydroxyacetone phosphate (or glycerone phosphate) from glycolysis is used by the cytosolic enzyme glycerol-3-phosphate dehydrogenase [NAD(+)] to synthesize sn-glycerol 3-phosphate. Second, the mitochondrial outer membrane enzyme glycerol-3-phosphate acyltransferase esterifies an acyl-group to the sn-1 position of sn-glycerol 3-phosphate to form 1-acyl-sn-glycerol 3-phosphate (lysophosphatidic acid or LPA). Third, the enzyme 1-acyl-sn-glycerol-3-phosphate acyltransferase converts LPA into phosphatidic acid (PA or 1,2-diacyl-sn-glycerol 3-phosphate) by esterifying an acyl-group to the sn-2 position of the glycerol backbone. PA is then transferred to the inner mitochondrial membrane to continue cardiolipin synthesis. Fourth, magnesium-dependent phosphatidate cytidylyltransferase catalyzes the conversion of PA into CDP-diacylglycerol. Fifth, CDP-diacylglycerol--glycerol-3-phosphate 3-phosphatidyltransferase synthesizes phosphatidylglycerophosphate (PGP). Sixth, phosphatidylglycerophosphatase and protein-tyrosine phosphatase dephosphorylates PGP to form phosphatidylglycerol (PG). Last, cardiolipin synthase catalyzes the synthesis of cardiolipin by transferring a phosphatidyl group from a second CDP-diacylglycerol to PG. It requires a divalent metal cation cofactor.

Reactions among these elements:
1. Dihydroxyacetone phosphate + NADH => Glycerol 3-phosphate + NAD; enzyme: Glycerol-3-phosphate dehydrogenase [NAD(+)], cytoplasmic (GPD1)
2. Osbondoyl-CoA + Glycerol 3-phosphate => Coenzyme A + LysoPA(22:5(4Z,7Z,10Z,13Z,16Z)/0:0); enzyme: Glycerol-3-phosphate acyltransferase (GPAM)

Proteins:
Glycerol-3-phosphate dehydrogenase [NAD(+)], cytoplasmic (GPD1, P21695); 1-Acyl-sn-glycerol-3-phosphate acyltransferase epsilon (AGPAT5, Q9NUQ2); Phosphatidate cytidylyltransferase 2 (CDS2, O95674); CDP-diacylglycerol--glycerol-3-phosphate 3-phosphatidyltransferase, mitochondrial (PGS1, Q32NB8); Phosphatidylglycerophosphatase and protein-tyrosine phosphatase 1 (PTPMT1, Q8WUK0); Cardiolipin synthase (CRLS1, Q9UJA2); Glycerol-3-phosphate acyltransferase

Genes in the diagram:
GPAM

Metabolites:
Coenzyme A; Cytidine monophosphate; Cytidine triphosphate; Dihydroxyacetone phosphate; Glycerol 3-phosphate; Hydrogen Ion; LysoPA(22:5(4Z,7Z,10Z,13Z,16Z)/0:0); NAD; NADH; Osbondoyl-CoA; PA(22:5(4Z,7Z,10Z,13Z,16Z)/14:0); PG(16:0/16:0); Phosphate; Pyrophosphate; Tetradecanoyl-CoA ; Water

References:
PMID 16678169, PMID 21173190, PMID 22409430, PMID 18238778, PMID 16460752, PMID 24549054, PMID 7772607, PMID 14702039, PMID 17974005